Inorganic Ion Transport and Metabolism in Ruminococcus flavefaciens ATCC 19208
Subsystem of EMBL GEMs Ruminococcus flavefaciens ATCC 19208, a genome-scale metabolic model of Ruminococcus flavefaciens ATCC 19208. It holds 13 reactions and 5 genes.
The model file names no subsystems; reactions are grouped by the subsystem or pathway that their identifiers have in BiGG, VMH, KEGG or MetaCyc, so a group may be only a fragment of its pathway.

- Calcium [cytosol] + Sodium [periplasm] <=> Sodium [cytosol] + Calcium [periplasm]. Calcium / sodium antiporter (1:1), encoded by L870_RS0104140 [WP_028517058_1].
- Cadmium [periplasm] => Cadmium [cytosol]. Cadmium (+2) transport in via permease (no H+), encoded by L870_RS0107835 [WP_028517677_1].
- Cu2+ [periplasm] => Cu2+ [cytosol]. Copper transport in via permease (no H+), encoded by L870_RS0107835 [WP_028517677_1].
- Enterochelin + 3 H2O => 3 2,3-dihydroxybenzoylserine + 3 H+ in the cytosol. Enterochelin Esterase (EC 3.1.1), no gene assigned.
- ATP [cytosol] + H2O [cytosol] + Magnesium [periplasm] => ADP [cytosol] + H+ [cytosol] + Magnesium [cytosol] + Phosphate [cytosol]. Magnesium (Mg+2) ABC transporter (ubtake, periplasm) (EC 3.6.3.2), encoded by L870_RS0107590 [WP_028517639_1].
- Mn2+ [periplasm] => Mn2+ [cytosol]. Manganese transport in via permease (no H+), encoded by L870_RS0107835 [WP_028517677_1].
- Ammonium [periplasm] <=> Ammonium [cytosol]. Ammonia reversible transport (periplasm), spontaneous (no gene).
- ATP [cytosol] + H2O [cytosol] + Phosphate [periplasm] => ADP [cytosol] + H+ [cytosol] + 2 Phosphate [cytosol]. Phosphate transport via ABC system (uptake, periplasm) (EC 3.6.3.27), no gene assigned.
- H+ [periplasm] + Sulfate [periplasm] => H+ [cytosol] + Sulfate [cytosol]. Sulfate transport in via proton symport (periplasm to cytoplasm), encoded by L870_RS0104225 [WP_028517073_1].
- ATP [cytosol] + Co2+ [cytosol] + H2O [cytosol] => ADP [cytosol] + H+ [cytosol] + Phosphate [cytosol] + Co2+ [periplasm]. Cobalt (Co+2) ABC transporter (periplasm), no gene assigned.
- Co2+ [periplasm] => Co2+ [cytosol]. Cobalt transport in via permease (no H+), encoded by L870_RS0107835 [WP_028517677_1].
- ATP [cytosol] + H2O [cytosol] + Zinc [cytosol] => ADP [cytosol] + H+ [cytosol] + Phosphate [cytosol] + Zinc [periplasm]. Zinc (Zn+2) ABC transporter, efflux (periplasm) (EC 3.6.3.5), encoded by WP_080676321.1.
- Zinc [periplasm] => Zinc [cytosol]. Zinc transport in via permease (no H+), encoded by L870_RS0107835 [WP_028517677_1].

Genes: L870_RS0104140, L870_RS0107835, L870_RS0107590, L870_RS0104225, WP_080676321.1